Arginine and Proline Metabolism in an organism or community that the file does not name
Subsystem of iECW_1372 (pascalaldo/bigg_models_data), a genome-scale metabolic model of an organism or community that the file does not name. It holds 41 reactions and 41 genes.

1. acetylornithine deacetylase (ACODA), EC 3.5.1.14, 3.5.1.16
   H2O + N2-Acetyl-L-ornithine -> Acetate + Ornithine  (cytosol)
   Genes: ECW_m4313

2. ornithine carbamoyltransferase (OCBT), EC 2.1.3.3
   Ornithine + Carbamoyl phosphate <-> L-Citrulline + Phosphate + H+  (cytosol)
   Genes: ECW_m4614

3. argininosuccinate synthase (ARGSS), EC 6.3.4.5
   L-Aspartate + L-Citrulline + ATP -> N(omega)-(L-Arginino)succinate + AMP + Diphosphate + H+  (cytosol)
   Genes: ECW_m3444

4. argininosuccinate lyase (ARGSL), EC 4.3.2.1
   N(omega)-(L-Arginino)succinate <-> Fumarate + L-Arginine  (cytosol)
   Genes: ECW_m4316

5. arginine decarboxylase (ARGDC), EC 4.1.1.19
   L-Arginine + H+ -> CO2 + Agmatine  (cytosol)
   Genes: ECW_m4477

6. agmatinase (AGMT), EC 3.5.3.11
   H2O + Agmatine -> Urea + Putrescine  (cytosol)
   Genes: ECW_m3196

7. Putrescine Transaminase (PTRCTA), EC 2.6.1.29, 2.6.1.82
   Putrescine + 2-Oxoglutarate -> 4-Aminobutanal + L-Glutamate  (cytosol)
   Genes: ECW_m3340

8. Aminobutyraldehyde dehydrogenase (ABUTD), EC 1.2.1.-, 1.2.1.19, 1.2.1.3
   4-Aminobutanal + NAD+ + H2O -> 4-Aminobutanoate + NADH + 2 H+  (cytosol)
   Genes: ECW_m1572

9. 4-aminobutyrate transaminase (ABTA), EC 2.6.1.19
   4-Aminobutanoate + 2-Oxoglutarate -> Succinic semialdehyde + L-Glutamate  (cytosol)
   Genes: ECW_m2859 or ECW_m1398

10. N-acetylglutamate synthase (ACGS), EC 2.3.1.1
   L-Glutamate + Acetyl-CoA -> CoA + N-Acetyl-L-glutamate + H+  (cytosol)
   Genes: ECW_m3060

11. acetylglutamate kinase (ACGK), EC 2.7.2.8
   ATP + N-Acetyl-L-glutamate -> N-Acetyl-L-glutamyl 5-phosphate + ADP  (cytosol)
   Genes: ECW_m4315

12. N-acetyl-g-glutamyl-phosphate reductase (AGPR), EC 1.2.1.38
   Phosphate + N-Acetyl-L-glutamate 5-semialdehyde + NADP+ <-> N-Acetyl-L-glutamyl 5-phosphate + NADPH + H+  (cytosol)
   Genes: ECW_m4314

13. acetylornithine transaminase (ACOTA), EC 2.6.1.11
   2-Oxoglutarate + N2-Acetyl-L-ornithine <-> N-Acetyl-L-glutamate 5-semialdehyde + L-Glutamate  (cytosol)
   Genes: ECW_m1917 or ECW_m3615

14. N-acetylornithine deacetylase (NACODA)
   H2O + N-Acetyl-L-glutamate 5-semialdehyde -> Acetate + L-Glutamate 5-semialdehyde  (cytosol)
   Genes: ECW_m4313

15. L-glutamate 5-semialdehyde dehydratase (spontaneous) (G5SADs)
   L-Glutamate 5-semialdehyde -> H2O + 1-Pyrroline-5-carboxylate + H+  (cytosol)
   Genes: none (spontaneous)

16. 1-pyrroline-5-carboxylate dehydrogenase (P5CD), EC 1.2.1.88, 1.5.1.12
   2 H2O + NAD+ + 1-Pyrroline-5-carboxylate -> NADH + L-Glutamate + H+  (cytosol)
   Genes: ECW_m1124

17. glutamate 5-kinase (GLU5K), EC 2.7.2.11
   L-Glutamate + ATP -> L-Glutamate 5-phosphate + ADP  (cytosol)
   Genes: ECW_m0356

18. glutamate-5-semialdehyde dehydrogenase (G5SD), EC 1.2.1.41
   L-Glutamate 5-phosphate + NADPH + H+ -> Phosphate + L-Glutamate 5-semialdehyde + NADP+  (cytosol)
   Genes: ECW_m0357

19. 2 keto 4 methylthiobutyrate transamination (UNK3), EC 2.6.1.5, 2.6.1.57
   2-keto-4-methylthiobutyrate + L-Glutamate -> 2-Oxoglutarate + L-Methionine  (cytosol)
   Genes: ECW_m0889

20. Succinylornithine transaminase (SOTA), EC 2.6.1.81
   N2-Succinyl-L-ornithine + 2-Oxoglutarate -> N2-Succinyl-L-glutamate 5-semialdehyde + L-Glutamate  (cytosol)
   Genes: ECW_m1917

21. Succinylglutamic semialdehyde dehydrogenase (SGSAD), EC 1.2.1.71
   NAD+ + H2O + N2-Succinyl-L-glutamate 5-semialdehyde -> NADH + 2 H+ + N2-Succinyl-L-glutamate  (cytosol)
   Genes: ECW_m1915

22. Succinylglutamate desuccinylase (SGDS), EC 3.5.1.96
   H2O + N2-Succinyl-L-glutamate -> Succinate + L-Glutamate  (cytosol)
   Genes: ECW_m1913

23. pyrroline-5-carboxylate reductase (P5CR), EC 1.5.1.2
   1-Pyrroline-5-carboxylate + NADPH + 2 H+ -> L-Proline + NADP+  (cytosol)
   Genes: ECW_m0456

24. Proline dehydrogenase (PROD2), EC 1.5.-.-, 1.5.99.8
   L-Proline + FAD -> 1-Pyrroline-5-carboxylate + FADH2 + H+  (cytosol)
   Genes: ECW_m1124

25. gamma-hydroxybutyrate dehydrogenase (NADH) (GHBDHx), EC 1.1.1.61
   NADH + Succinic semialdehyde + H+ <-> NAD+ + gamma-hydroxybutyrate  (cytosol)
   Genes: ECW_m4186

26. succinate-semialdehyde dehydrogenase (NAD) (SSALx), EC 1.2.1.16, 1.2.1.24
   H2O + NAD+ + Succinic semialdehyde -> Succinate + NADH + 2 H+  (cytosol)
   Genes: ECW_m1654

27. succinate-semialdehyde dehydrogenase (NADP) (SSALy), EC 1.2.1.16, 1.2.1.79
   NADP+ + H2O + Succinic semialdehyde -> Succinate + NADPH + 2 H+  (cytosol)
   Genes: ECW_m2858 or ECW_m1654

28. spermidine synthase (SPMS), EC 2.5.1.16
   Putrescine + S-Adenosylmethioninamine -> 5-Methylthioadenosine + Spermidine + H+  (cytosol)
   Genes: ECW_m0118

29. methylthioadenosine nucleosidase (MTAN), EC 3.2.2.16, 3.2.2.9
   H2O + 5-Methylthioadenosine -> 5-Methylthio-D-ribose + Adenine  (cytosol)
   Genes: ECW_m0156

30. Glutathionylspermidine synthetase (GSPMDS), EC 6.3.1.8, 6.3.1.9
   Reduced glutathione + Spermidine + ATP -> Glutathionylspermidine + Phosphate + ADP + H+  (cytosol)
   Genes: ECW_m3262

31. Glutathionylspermidine amidase (GSPMDA), EC 3.5.1.-, 3.5.1.78
   Glutathionylspermidine + H2O -> Spermidine + Reduced glutathione  (cytosol)
   Genes: ECW_m3262

32. Spermidine acetyltransferase (SPMDAT1), EC 2.3.1.57
   Acetyl-CoA + Spermidine -> CoA + N1-Acetylspermidine + H+  (cytosol)
   Genes: ECW_m1749

33. Spermidine acetyltransferase (N8) (SPMDAT2), EC 2.3.1.57, 2.6.1.29
   Acetyl-CoA + Spermidine -> CoA + N8-Acetylspermidine + H+  (cytosol)
   Genes: ECW_m1749

34. Arginine succinyltransferase (AST), EC 2.3.1.109
   Succinyl-CoA + L-Arginine -> N2-Succinyl-L-arginine + CoA + H+  (cytosol)
   Genes: ECW_m1916

35. Succinylarginine dihydrolase (SADH), EC 3.5.3.23
   N2-Succinyl-L-arginine + 2 H2O + 2 H+ -> N2-Succinyl-L-ornithine + CO2 + 2 Ammonium  (cytosol)
   Genes: ECW_m1914

36. Ornithine Decarboxylase (ORNDC), EC 4.1.1.17
   Ornithine + H+ -> Putrescine + CO2  (cytosol)
   Genes: ECW_m3223 or ECW_m0743

37. adenosylmethionine decarboxylase (ADMDC), EC 4.1.1.50
   H+ + S-Adenosyl-L-methionine -> S-Adenosylmethioninamine + CO2  (cytosol)
   Genes: ECW_m0117

38. aminopropylcadaverine synthase (APCS), EC 2.5.1, 2.5.1.16
   1,5-Diaminopentane + S-Adenosylmethioninamine -> 5-Methylthioadenosine + N-3-aminopropyl-1,5-diaminopentane + H+  (cytosol)
   Genes: ECW_m0118

39. aminopeptidase (pro-gly) (AMPTASEPG)
   H2O + L-Prolinylglycine -> Glycine + L-Proline  (cytosol)
   Genes: ECW_m4620 or ECW_m0351 or ECW_m2749 or ECW_m1042

40. arginine decarboxylase (ARGDCpp), EC 4.1.1.19
   H+ + L-Arginine -> CO2 + Agmatine  (periplasm)
   Genes: ECW_m3198

41. carbamoyl-phosphate synthase (glutamine-hydrolysing) (CBPS), EC 6.3.5.5
   L-Glutamine + H2O + Bicarbonate + 2 ATP -> Carbamoyl phosphate + Phosphate + 2 ADP + L-Glutamate + 2 H+  (cytosol)
   Genes: ECW_m0031 and ECW_m0032

Genes: ECW_m2859, ECW_m1398, ECW_m1572, ECW_m4315, ECW_m3060, ECW_m4313, ECW_m1917, ECW_m3615, ECW_m0117, ECW_m3196, ECW_m4314, ECW_m4620, ECW_m0351, ECW_m2749, ECW_m1042, ECW_m0118, ECW_m4477, ECW_m3198, ECW_m4316, ECW_m3444, ECW_m1916, ECW_m0031, ECW_m0032, ECW_m0357, ECW_m4186, ECW_m0356, ECW_m3262, ECW_m0156, ECW_m4614, ECW_m3223, ECW_m0743, ECW_m1124, ECW_m0456, ECW_m3340, ECW_m1914, ECW_m1913, ECW_m1915, ECW_m1749, ECW_m1654, ECW_m2858, ECW_m0889